GCA_003697165.2 (dienerlab/2026_strain_course): TCA cycle VI (Helicobacter)
Organism: an organism or community that the file does not name
27 reactions and 19 genes.

reaction | equation | compartment | EC | gene rule | PMID
(S)-Malate:oxygen oxidoreductase | O2 + L-Malate → H2O2 + Oxaloacetate | cytosol | 1.1.5.4 | CP033092_2_1628 | -
acetyl-CoA:oxaloacetate C-acetyltransferase (thioester-hydrolysing) | H2O + Acetyl-CoA + Oxaloacetate → H+ + CoA + Citrate | cytosol | 2.3.3.3, 2.3.3.16, 2.3.3.1 | CP033092_2_3134 or CP033092_2_3448 | -
citrate hydroxymutase | Citrate ⇌ Isocitrate | cytosol | 4.2.1.3 | CP033092_2_2504 or CP033092_2_3089 or CP033092_2_3447 or CP033092_2_3650 | -
Isocitrate:NADP+ oxidoreductase (decarboxylating) | NADP + Isocitrate → CO2 + NADPH + 2-Oxoglutarate | cytosol | 1.1.1.42 | CP033092_2_2747 | -
Isocitrate:NADP+ oxidoreductase (decarboxylating) | NADP + Isocitrate ⇌ H+ + NADPH + Oxalosuccinate | cytosol | 1.1.1.42 | CP033092_2_2747 | -
oxalosuccinate carboxy-lyase (2-oxoglutarate-forming) | H+ + Oxalosuccinate → CO2 + 2-Oxoglutarate | cytosol | 1.1.1.42 | CP033092_2_2747 | -
Isocitrate:NADP+ oxidoreductase | NADP + D-threo-Isocitric acid ⇌ H+ + NADPH + Oxalosuccinate | cytosol | 1.1.1.42 | CP033092_2_2747 | -
Isocitrate:NADP+ oxidoreductase | NADP + D-erythro-Isocitric acid ⇌ H+ + NADPH + Oxalosuccinate | cytosol | 1.1.1.42 | CP033092_2_2747 | -
isocitrate hydro-lyase (cis-aconitate-forming) | Isocitrate ⇌ H2O + cis-Aconitate | cytosol | 4.2.1.3 | CP033092_2_2504 or CP033092_2_3089 or CP033092_2_3447 or CP033092_2_3650 | -
citrate hydro-lyase (cis-aconitate-forming) | Citrate ⇌ H2O + cis-Aconitate | cytosol | 4.2.1.3 | CP033092_2_2504 or CP033092_2_3089 or CP033092_2_3447 or CP033092_2_3650 | -
isocitrate hydro-lyase (cis-aconitate-forming) | D-threo-Isocitric acid ⇌ H2O + cis-Aconitate | cytosol | 4.2.1.3 | CP033092_2_2504 or CP033092_2_3089 or CP033092_2_3447 or CP033092_2_3650 | -
isocitrate hydro-lyase (cis-aconitate-forming) | D-erythro-Isocitric acid ⇌ H2O + cis-Aconitate | cytosol | 4.2.1.3 | CP033092_2_2504 or CP033092_2_3089 or CP033092_2_3447 or CP033092_2_3650 | -
citrate hydroxymutase | Citrate ⇌ D-threo-Isocitric acid | cytosol | 4.2.1.3 | CP033092_2_2504 or CP033092_2_3089 or CP033092_2_3447 or CP033092_2_3650 | -
Isocitrate:NADP+ oxidoreductase (decarboxylating) | NADP + D-threo-Isocitric acid → CO2 + NADPH + 2-Oxoglutarate | cytosol | 1.1.1.42 | CP033092_2_2747 | -
citrate hydroxymutase | Citrate ⇌ D-erythro-Isocitric acid | cytosol | 4.2.1.3 | CP033092_2_2504 or CP033092_2_3089 or CP033092_2_3447 or CP033092_2_3650 | -
Isocitrate:NADP+ oxidoreductase (decarboxylating) | NADP + D-erythro-Isocitric acid → CO2 + NADPH + 2-Oxoglutarate | cytosol | 1.1.1.42 | CP033092_2_2747 | -
(S)-malate hydro-lyase (fumarate-forming) | L-Malate ⇌ H2O + Fumarate | cytosol | 4.2.1.2 | CP033092_2_2272 or CP033092_2_2273 or CP033092_2_4051 or CP033092_2_4137 or CP033092_2_868 | -
fumarate reductase | Fumarate + Menaquinol 8 → Succinate + Menaquinone 8 | cytosol | 1.3.5.1 | (CP033092_2_1252 or CP033092_2_3130 or CP033092_2_4034 or CP033092_2_4035) and CP033092_2_4036 and CP033092_2_4037 | -
fumarate reductase complex (i.e. FRD, involved in anaerobic respiration, repressed in aerobic respiration) | Succinate + Ubiquinone-8 → Fumarate + Ubiquinol-8 | cytosol | 1.3.5.1 | (CP033092_2_1252 or CP033092_2_3130 or CP033092_2_4034 or CP033092_2_4035) and CP033092_2_4036 and CP033092_2_4037 | -
fumarate reductase | Fumarate + 2-Demethylmenaquinol 8 → Succinate + 2-Demethylmenaquinone 8 | cytosol | 1.3.5.1 | (CP033092_2_1252 or CP033092_2_3130 or CP033092_2_4034 or CP033092_2_4035) and CP033092_2_4036 and CP033092_2_4037 | -
Succinic dehydrogenase | Succinate + Ubiquinone-6 → Fumarate + Ubiquinol-6 | cytosol | 1.3.5.1 | (CP033092_2_1252 or CP033092_2_3130 or CP033092_2_4034 or CP033092_2_4035) and CP033092_2_4036 and CP033092_2_4037 | -
fumarate reductase | Fumarate + Menaquinol6 → Succinate + Menaquinone6 | cytosol | 1.3.5.1 | (CP033092_2_1252 or CP033092_2_3130 or CP033092_2_4034 or CP033092_2_4035) and CP033092_2_4036 and CP033092_2_4037 | -
succinate dehydrogenase (menaquinol 7:0 proton) | Fumarate [cytosol] + mql7 [extracellular space] ⇌ Succinate [cytosol] + Menaquinone 7 [extracellular space] | several | 1.3.5.1 | (CP033092_2_1252 or CP033092_2_3130 or CP033092_2_4034 or CP033092_2_4035) and CP033092_2_4036 and CP033092_2_4037 | -
MDH4 | L-Malate + Menaquinone6 → Oxaloacetate + Menaquinol6 | cytosol | 1.1.5.4 | CP033092_2_1628 | -
succinate dehydrogenase (methylmenaquinol 7: 0proton) | Fumarate [cytosol] + methymenaquinol 7 [extracellular space] → Succinate [cytosol] + methylmenaquinone 7 [extracellular space] | several | 1.3.5.1 | (CP033092_2_1252 or CP033092_2_3130 or CP033092_2_4034 or CP033092_2_4035) and CP033092_2_4036 and CP033092_2_4037 | -
Malate dehydrogenase (menaquinone 8 as acceptor) | L-Malate + Menaquinone 8 → Oxaloacetate + Menaquinol 8 | cytosol | 1.1.5.4 | CP033092_2_1628 | -
FAD-dependent malate dehydrogenase | L-Malate + Ubiquinone-8 → Oxaloacetate + Ubiquinol-8 | cytosol | 1.1.5.4 | CP033092_2_1628 | -